# Nucleotide excision repair - Escherichia coli LY180
KEGG pathway ecol03420
Organism: Escherichia coli LY180 (Prokaryotes > Bacteria > Enterobacteria > Escherichia)
Projected from a reference pathway through KEGG orthologs, so not all of it need apply to this organism.
Class: Genetic Information Processing > Replication and repair

Genes
- LY180_05775: transcription-repair coupling factor [K03723; EC 5.6.2.4]
- LY180_21315: excinuclease ABC subunit
- LY180_04100: excinuclease ABC subunit
- uvrC (LY180_09930): excinuclease ABC subunit [K03703]
